One subsystem of AGORA2 Escherichia coli FRIK1985, a genome-scale metabolic model of Escherichia coli FRIK1985, version 2.01: 20 reactions and 17 genes.

1. 1-deoxy-D-xylulose 5-phosphate synthase, EC 4.1.3.37
   Glyceraldehyde 3-phosphate + proton + Pyruvate -> Carbon dioxide + 1-deoxy-D-xylulose 5-phosphate  (cytosol)
   Genes: 1005476.3.656.peg
   MetaNetX MNXR55306

2. 1-deoxy-D-xylulose reductoisomerase, reversible, EC 1.1.1.267
   1-deoxy-D-xylulose 5-phosphate + proton + Nicotinamide adenine dinucleotide phosphate - reduced <-> 2-C-methyl-D-erythritol 4-phosphate + Nicotinamide adenine dinucleotide phosphate  (cytosol)
   Genes: ECFRIK1985_RS02035 or WP_000811924.1
   MetaNetX MNXR1818

3. 2-C-methyl-D-erythritol 4-phosphate cytidylyltransferase, EC 2.7.7.60
   2-C-methyl-D-erythritol 4-phosphate + CTP + proton -> 4-(cytidine 5-diphospho)-2-C-methyl-D-erythritol + Diphosphate  (cytosol)
   Genes: WP_000246158.1 or ECFRIK1985_RS20670
   MetaNetX MNXR69431

4. 4-(cytidine 5-diphospho)-2-C-methyl-D-erythritol kinase, EC 2.7.1.148
   4-(cytidine 5-diphospho)-2-C-methyl-D-erythritol + ATP -> 2-phospho-4-(cytidine 5-diphospho)-2-C-methyl-D-erythritol + ADP + proton  (cytosol)
   Genes: ECFRIK1985_RS10205
   MetaNetX MNXR1102

5. 2-C-methyl-D-erythritol 2,4-cyclodiphosphate synthase, EC 4.6.1.12
   2-phospho-4-(cytidine 5-diphospho)-2-C-methyl-D-erythritol -> 2-C-methyl-D-erythritol 2,4-cyclodiphosphate + CMP  (cytosol)
   Genes: WP_001219242.1 or ECFRIK1985_RS20665
   MetaNetX MNXR3474

6. 2C-methyl-D-erythritol 2,4 cyclodiphosphate dehydratase, EC 1.17.7.1
   2-C-methyl-D-erythritol 2,4-cyclodiphosphate + Nicotinamide adenine dinucleotide - reduced -> 1-hydroxy-2-methyl-2-(E)-butenyl 4-diphosphate + Water + Nicotinamide adenine dinucleotide  (cytosol)
   Genes: ECFRIK1985_RS19525
   MetaNetX MNXR55700

7. 1-hydroxy-2-methyl-2-(E)-butenyl 4-diphosphate reductase (dmpp), EC 1.17.1.2
   1-hydroxy-2-methyl-2-(E)-butenyl 4-diphosphate + proton + Nicotinamide adenine dinucleotide - reduced -> Dimethylallyl diphosphate + Water + Nicotinamide adenine dinucleotide  (cytosol)
   Genes: WP_001166395.1 or ECFRIK1985_RS01295
   MetaNetX MNXR68731

8. Dimethylallyl-diphosphate:aspulvinone-E dimethylallyltransferase
   Aspulvinone E + 2 Dimethylallyl diphosphate <-> Aspulvinone H + 2 Diphosphate  (cytosol)
   Genes: ECFRIK1985_RS28030

9. 4-hydroxy-3-methylbut-2-enyl diphosphate reductase (NADP), reversible, EC 1.17.1.2
   1-hydroxy-2-methyl-2-(E)-butenyl 4-diphosphate + proton + Nicotinamide adenine dinucleotide phosphate - reduced <-> Dimethylallyl diphosphate + Water + Nicotinamide adenine dinucleotide phosphate  (cytosol)
   Genes: WP_001166395.1 or ECFRIK1985_RS01295
   MetaNetX MNXR71767

10. dimethylallyl-diphosphate:leachianone-G 2-dimethylallyltransferase
   Dimethylallyl diphosphate + Leachianone G <-> Diphosphate + Sophoraflavanone G  (cytosol)
   Genes: ECFRIK1985_RS28790

11. dimethylallyl-diphosphate:naringenin 8-dimethylallyltransferase
   Dimethylallyl diphosphate + Naringenin <-> Flavaprenin + Diphosphate  (cytosol)
   Genes: ECFRIK1985_RS27415

12. 1-hydroxy-2-methyl-2-(E)-butenyl 4-diphosphate reductase (ipdp), EC 1.17.1.2
   1-hydroxy-2-methyl-2-(E)-butenyl 4-diphosphate + proton + Nicotinamide adenine dinucleotide - reduced -> Water + Isopentenyl diphosphate + Nicotinamide adenine dinucleotide  (cytosol)
   Genes: ECFRIK1985_RS01295 or WP_001166395.1
   MetaNetX MNXR55660

13. geranylgeranyltranstransferase, EC 2.5.1.81
   2-trans,6-trans,10-trans-geranylgeranyl diphosphate(3-) + Isopentenyl diphosphate -> all-trans-Pentaprenyl diphosphate + Diphosphate  (cytosol)
   Genes: WP_001047341.1 or ECFRIK1985_RS23150
   MetaNetX MNXR71442

14. trans-pentaprenyltranstransferase, EC 2.5.1.90
   Isopentenyl diphosphate + all-trans-Pentaprenyl diphosphate -> all-trans-Hexaprenyl diphosphate + Diphosphate  (cytosol)
   Genes: ECFRIK1985_RS23150 or WP_001047341.1
   MetaNetX MNXR74519

15. trans-hexaprenyltranstransferase, EC 2.5.1.30
   all-trans-Hexaprenyl diphosphate + Isopentenyl diphosphate -> all-trans-Heptaprenyl diphosphate + Diphosphate  (cytosol)
   Genes: WP_001047341.1 or ECFRIK1985_RS23150
   MetaNetX MNXR69238

16. all-trans-Heptaprenyltransferase, EC 2.5.1.90
   all-trans-Heptaprenyl diphosphate + Isopentenyl diphosphate -> all-trans-Octaprenyl diphosphate + Diphosphate  (cytosol)
   Genes: WP_001047341.1 or ECFRIK1985_RS23150
   MetaNetX MNXR74518

17. prenyl transferase, EC 2.5.1.30
   Farnesyl diphosphate + 4 Isopentenyl diphosphate -> all-trans-Heptaprenyl diphosphate + 4 Diphosphate  (cytosol)

18. isopentenyl-diphosphateNAD(P)+ oxidoreductase, EC 1.17.1.2
   1-hydroxy-2-methyl-2-(E)-butenyl 4-diphosphate + proton + Nicotinamide adenine dinucleotide phosphate - reduced -> Water + Isopentenyl diphosphate + Nicotinamide adenine dinucleotide phosphate  (cytosol)
   Genes: ECFRIK1985_RS01295 or WP_001166395.1
   MetaNetX MNXR57060

19. S-prenyl-L-cysteine:oxygen oxidoreductase
   Water + O2 + Prenyl-L-cysteine -> L-cysteine + Hydrogen peroxide + Prenal  (cytosol)
   Genes: WP_001301936.1

20. solanesyl-diphosphate:4-hydroxybenzoate nonaprenyltransferase
   4-hydroxybenzoate + all-trans-Nonaprenyl diphosphate; solanesyl diphosphate <-> Nonaprenyl-4-hydroxybenzoate + Diphosphate  (cytosol)
   Genes: ECFRIK1985_RS28030

Subsystem: Terpenoid backbone biosynthesis